Streptomycin biosynthesis in Merdimonas faecis
Subsystem of 1653435.0 (lanl/friendlyNets), a genome-scale metabolic model of Merdimonas faecis. It holds 5 reactions and 5 genes.
The model file names no subsystems; reactions are grouped by the subsystem or pathway that their identifiers have in BiGG, VMH, KEGG or MetaCyc, so a group may be only a fragment of its pathway.

- Glucose-1-phosphate + TTP -> PPi + dTDPglucose in the cytosol. dTTP:alpha-D-glucose-1-phosphate thymidylyltransferase (EC 2.7.7.24), encoded by WP_270643802.1.
- dTDPglucose -> H2O + dTDP-4-oxo-6-deoxy-D-glucose in the cytosol. dTDPglucose 4,6-hydro-lyase (EC 4.2.1.46), encoded by WP_270643801.1.
- dTDP-4-oxo-6-deoxy-D-glucose <-> dTDP-4-oxo-L-rhamnose in the cytosol. dTDP-4-dehydro-6-deoxy-D-glucose 3,5-epimerase (EC 5.1.3.13), encoded by WP_270643799.1.
- dTDP-rhamnose + NADP <-> NADPH + H+ + dTDP-4-oxo-L-rhamnose in the cytosol. dTDP-6-deoxy-L-mannose:NADP+ 4-oxidoreductase (EC 1.1.1.133), encoded by WP_270643800.1.
- ATP + D-Glucose -> ADP + H+ + D-glucose-6-phosphate in the cytosol. ATP:D-glucose 6-phosphotransferase (EC 2.7.1.1, 2.7.1.2), encoded by WP_270643630.1.